iKS1317 (SysBioChalmers/Sco-GEM): Glycine and Serine Metabolism
Organism: Streptomyces coelicolor A3(2)
9 reactions and 17 genes.
The model file names no subsystems; reactions are grouped by the subsystem or pathway that their identifiers have in BiGG, VMH, KEGG or MetaCyc, so a group may be only a fragment of its pathway.

1. glycerate kinase (GLYCK2), EC 2.7.1.165
   ATP + (R)-Glycerate => D-Glycerate 2-phosphate + ADP + H+  (cytoplasm)
   Genes: SC6G10.18 [SCO2145] or SC9C7.02 [SCO6466]

2. L-Homoserine:NAD+ oxidoreductase (HSDxi), EC 1.1.1.3
   L-Homoserine + NAD+ <=> L-Aspartate 4-semialdehyde + H+ + NADH  (cytoplasm)
   Genes: SCF51.19c [SCO0420] or SCO5354

3. phosphoglycerate dehydrogenase (PGCD), EC 1.1.1.95
   3-Phospho-D-glycerate + NAD+ => 3-Phosphohydroxypyruvate + H+ + NADH  (cytoplasm)
   Genes: SCO3478 or SCO5515

4. phosphoserine transaminase (PSERT), EC 2.6.1.52
   3-Phosphohydroxypyruvate + L-Glutamate => 2-Oxoglutarate + O-Phospho-L-serine  (cytoplasm)
   Genes: SCD19.21c [SCO4366]

5. phosphoserine phosphatase (L-serine) (PSP_L), EC 3.1.3.3
   H2O + O-Phospho-L-serine => Phosphate + L-Serine  (cytoplasm)
   Genes: SCI28.02 [SCO1808] or SCO3691

6. glycine hydroxymethyltransferase (GHMT2r), EC 2.1.2.1
   L-Serine + 5,6,7,8-Tetrahydrofolate => Glycine + H2O + 5,10-Methylenetetrahydrofolate  (cytoplasm)
   Genes: glyA [SCO4837] or glyA [SCO5470] or SCO5364

7. glycine C-acetyltransferase (GLYAT), EC 2.3.1.29
   Acetyl-CoA + Glycine <=> L-2-Amino-3-oxobutanoate + CoA  (cytoplasm)
   Genes: SCO6800

8. L-serine deaminase (SERD_L), EC 4.3.1.17, 4.3.1.19
   L-Serine => Ammonium + Pyruvate  (cytoplasm)
   Genes: sdaA [SCO5469] or SCF43A.11c [SCO0821] or 2SCK31.22 [SCO4962] or SCO7292

9. L-threonine dehydrogenase (THRD), EC 1.1.1.103
   NAD+ + L-Threonine => L-2-Amino-3-oxobutanoate + H+ + NADH  (cytoplasm)
   Genes: tdh [SCO6799]

Genes: glyA, SCO5364, SCO6800, SC6G10.18, SC9C7.02, SCF51.19c, SCO5354, SCO3478, SCO5515, SCD19.21c, SCI28.02, SCO3691, sdaA, SCF43A.11c, 2SCK31.22, SCO7292, tdh